One subsystem of Mycobacterium tuberculosis iNJ661v (igemuoftATG/fba-database), a genome-scale metabolic model of Mycobacterium tuberculosis: 103 reactions and 47 genes.

1. D alanine D alanine dipeptidase, EC 3.4.13.22
   H2O + D-Alanyl-D-alanine => 2 D-Alanine  (cytosol)
   Genes: dacB1 [Rv3330]

2. arabinose ribose isomerase
   5-phosphoarabinose-pyrophosphate <=> 5-Phospho-alpha-D-ribose-1-diphosphate  (cytosol)

3. CDP Diacylglycerol pyrophostatase n C160, EC 3.6.1.26
   H2O + CDP-1-2-dihexadecanoylglycerol => 2 H + 1-2-dihexadecanoyl-sn-glycerol-3-phosphate + CMP  (cytosol)
   Genes: cdh [Rv2289]

4. CDP diacylglycerol inositon 3 phosphatidyltransferase
   myo-Inositol + CDP-1-2-dihexadecanoylglycerol => phosphatidyl-1D-myo-inositol + CMP + H  (cytosol)
   Genes: pgsA1 [Rv2612c]

5. Chorismate pyruvate lyase, EC 4.1.3.40
   chorismate => 4-Hydroxybenzoate + Pyruvate  (cytosol)
   Genes: Rv2949c

6. acyl acyl carrier protein synthetase
   ATP + acyl-carrier-protein + 4-Hydroxybenzoate => 4-hydroxybenzoyl-ACP + Diphosphate + AMP  (cytosol)

7. fatty acyl ACP synthase phdca
   16 Nicotinamide-adenine-dinucleotide-phosphate-reduced + 4-hydroxybenzoyl-ACP + 8 Malonyl-acyl-carrier-protein + 24 H => 8 H2O + 16 Nicotinamide-adenine-dinucleotide-phosphate + 8 acyl-carrier-protein + phenol-palmitic-acid-ACP + 8 CO2  (cytosol)

8. transacylase
   acyl-carrier-protein + arachidyl-coenzyme-A <=> eicosanoyl-ACP + Coenzyme-A  (cytosol)

9. phthiocerol precursor synthesis
   2 Malonyl-CoA + 10 Nicotinamide-adenine-dinucleotide-phosphate-reduced + 2 S-Methylmalonyl-CoA + eicosanoyl-ACP + 14 H => 5 H2O + phthiocerol-precursor-bound-ACP + 10 Nicotinamide-adenine-dinucleotide-phosphate + 4 Coenzyme-A + 2 CO2  (cytosol)
   Genes: ppsA [Rv2931]  and  ppsB [Rv2932]  and  ppsC [Rv2933]  and  ppsD [Rv2934]  and  ppsE [Rv2935]

10. fatty acid CoA ligase
   ATP + Arachidic-acid + Coenzyme-A <=> AMP + Diphosphate + arachidyl-coenzyme-A  (cytosol)
   Genes: fadD23 [Rv3826]  or  fadD24 [Rv1529]

11. fatty acid CoA ligase
   ATP + phenol-palmitic-acid + Coenzyme-A <=> phenol-palmitic-coenzyme-A + Diphosphate + AMP  (cytosol)

12. fatty acid CoA ligase phthiocerol precursor
   ATP + phthiocerol-precursor + Coenzyme-A <=> phthiocerol-precursor-bound-coenzyme-A + Diphosphate + AMP  (cytosol)
   Genes: fadD26 [Rv2930]

13. phthiocerol precursor ACP transacylase
   phthiocerol-precursor-bound-coenzyme-A + acyl-carrier-protein <=> Coenzyme-A + phthiocerol-precursor-bound-ACP  (cytosol)

14. fatty acyl ACP hydrolase
   H2O + phthiocerol-precursor-bound-ACP => acyl-carrier-protein + phthiocerol-precursor + H  (cytosol)
   Genes: tesA [Rv2928]

15. phthiodolone synthesis
   phthiocerol-precursor + H => phthiodolone + CO2  (cytosol)

16. phthiocerol synthesis
   Nicotinamide-adenine-dinucleotide-phosphate-reduced + phthiodolone + S-Adenosyl-L-methionine => Nicotinamide-adenine-dinucleotide-phosphate + S-Adenosyl-L-homocysteine + phthiocerol-A  (cytosol)

17. carboxymycobactin synthesis
   R-3-Hydroxybutanoate + 2 Nicotinamide-adenine-dinucleotide-phosphate + 2 L-Lysine + ATP + 3.5 O2 + Salicylate + Octanoyl-CoA-n-C80CoA + L-Serine => CO2 + 5 H2O + carboxymycobactin-T-R8-carbon-final-carbon-is-carboxyl-group + Coenzyme-A + 2 H + ADP + 2 Nicotinamide-adenine-dinucleotide-phosphate-reduced + Phosphate  (cytosol)
   Genes: mbtG [Rv2378c]  and  mbtF [Rv2379c]  and  mbtE [Rv2380c]  and  mbtD [Rv2381c]  and  mbtC [Rv2382c]  and  mbtB [Rv2383c]  and  mbtA [Rv2384]

18. Fatty acid hydroxylase
   O2 + Nicotinamide-adenine-dinucleotide-phosphate-reduced + H + octa-methyl-tetracontatricosanoic-acid-C340-8-methyl-branched-carbons => H2O + Nicotinamide-adenine-dinucleotide-phosphate + 10-hydroxy-octa-methyl-tetracontatricosanoic-acid-C340-8-methyl-branched-carbons-1-hydroxylated-carbon  (cytosol)

19. fatty acid synthase  methyl octadecanoic acid
   2 Nicotinamide-adenine-dinucleotide-phosphate-reduced + S-Methylmalonyl-CoA + 3 H + Hexadecanoate-n-C160 => H2O + 2 Nicotinamide-adenine-dinucleotide-phosphate + methyl-octadecanoate + Coenzyme-A + CO2  (cytosol)
   Genes: pks17 [Rv1663]  and  pks8 [Rv1662]

20. fatty acid synthase  dimethyl arachic acid
   2 Nicotinamide-adenine-dinucleotide-phosphate-reduced + methyl-octadecanoate + S-Methylmalonyl-CoA + 3 H => H2O + di-methyl-arachic-acid + 2 Nicotinamide-adenine-dinucleotide-phosphate + Coenzyme-A + CO2  (cytosol)
   Genes: pks17 [Rv1663]  and  pks8 [Rv1662]

21. fatty acid synthase  tri methyl behenic acid
   di-methyl-arachic-acid + 2 Nicotinamide-adenine-dinucleotide-phosphate-reduced + S-Methylmalonyl-CoA + 3 H => H2O + tri-methyl-behenic-acid + 2 Nicotinamide-adenine-dinucleotide-phosphate + Coenzyme-A + CO2  (cytosol)
   Genes: pks17 [Rv1663]  and  pks8 [Rv1662]

22. fatty acid synthase  tri methyl lignoceric acid
   tri-methyl-behenic-acid + 2 Nicotinamide-adenine-dinucleotide-phosphate-reduced + S-Methylmalonyl-CoA + 3 H => 2 Nicotinamide-adenine-dinucleotide-phosphate + H2O + tri-methyl-lignoceric-acid + Coenzyme-A + CO2  (cytosol)
   Genes: mas [Rv2940c]

23. fatty acid synthase  penta methyl hexacosanoic acid
   2 Nicotinamide-adenine-dinucleotide-phosphate-reduced + S-Methylmalonyl-CoA + tri-methyl-lignoceric-acid + 3 H => H2O + 2 Nicotinamide-adenine-dinucleotide-phosphate + Coenzyme-A + penta-methyl-hexacosanoate + CO2  (cytosol)
   Genes: mas [Rv2940c]

24. fatty acid synthase  hexa methyl octacosanoic acid
   2 Nicotinamide-adenine-dinucleotide-phosphate-reduced + S-Methylmalonyl-CoA + 3 H + penta-methyl-hexacosanoate => H2O + 2 Nicotinamide-adenine-dinucleotide-phosphate + hexa-methyl-octacosanoate + Coenzyme-A + CO2  (cytosol)
   Genes: mas [Rv2940c]

25. fatty acid synthase  hepta methyl triacontanoic acid
   2 Nicotinamide-adenine-dinucleotide-phosphate-reduced + hexa-methyl-octacosanoate + S-Methylmalonyl-CoA + 3 H => H2O + 2 Nicotinamide-adenine-dinucleotide-phosphate + hepta-methyl-triacontanoic-acid-C300-plus-7-methyl-branches + Coenzyme-A + CO2  (cytosol)
   Genes: mas [Rv2940c]

26. fatty acid synthase  octa methyl dotriacontanoic acid
   2 Nicotinamide-adenine-dinucleotide-phosphate-reduced + S-Methylmalonyl-CoA + hepta-methyl-triacontanoic-acid-C300-plus-7-methyl-branches + 3 H => H2O + 2 Nicotinamide-adenine-dinucleotide-phosphate + octa-methyl-dotriacontanoic-acid-C320-with-7-methyl-branches + Coenzyme-A + CO2  (cytosol)
   Genes: mas [Rv2940c]

27. tetra acyl trehalose synthesis
   hepta-methyl-triacontanoic-acid-C300-plus-7-methyl-branches + Trehalose + 4 H + 2 octa-methyl-tetracontatricosanoic-acid-C340-8-methyl-branched-carbons + Hexadecanoate-n-C160 => 4 H2O + tetra-acyl-trehalose  (cytosol)

28. tetra acyl trehalose sulfate sulfolipid 1 synthesis
   trehalose-2-sulfate + hepta-methyl-triacontanoic-acid-C300-plus-7-methyl-branches + 4 H + 2 octa-methyl-tetracontatricosanoic-acid-C340-8-methyl-branched-carbons + Hexadecanoate-n-C160 => 4 H2O + sulfonated-tetra-acyl-trehalose  (cytosol)

29. fatty acid synthase  tuberculostearic acid
   4 Malonyl-CoA + 10 Nicotinamide-adenine-dinucleotide-phosphate-reduced + S-Methylmalonyl-CoA + octanoate-n-C80 + 15 H => 5 H2O + 10-methylstearic-acid + 10 Nicotinamide-adenine-dinucleotide-phosphate + 5 Coenzyme-A + 5 CO2  (cytosol)
   Genes: pks17 [Rv1663]  and  pks8 [Rv1662]

30. fatty acid synthase  methyl arachidic acid
   2 Nicotinamide-adenine-dinucleotide-phosphate-reduced + S-Methylmalonyl-CoA + 3 H + octadecanoate-n-C180 => H2O + 2 Nicotinamide-adenine-dinucleotide-phosphate + Coenzyme-A + CO2 + methyl-arachidic-acid  (cytosol)
   Genes: pks17 [Rv1663]  and  pks8 [Rv1662]

31. fatty acid synthase  di methyl behenic acid
   2 Nicotinamide-adenine-dinucleotide-phosphate-reduced + S-Methylmalonyl-CoA + 3 H + methyl-arachidic-acid => H2O + 2 Nicotinamide-adenine-dinucleotide-phosphate + di-methyl-behenic-acid + Coenzyme-A + CO2  (cytosol)
   Genes: mas [Rv2940c]

32. fatty acid synthase  tri methyl lignoceric acid
   2 Nicotinamide-adenine-dinucleotide-phosphate-reduced + S-Methylmalonyl-CoA + di-methyl-behenic-acid + 3 H => H2O + 2 Nicotinamide-adenine-dinucleotide-phosphate + tri-methyl-lignoceric-acid + Coenzyme-A + CO2  (cytosol)
   Genes: mas [Rv2940c]

33. fatty acid synthase  tetra methyl hexacosanoic acid
   2 Nicotinamide-adenine-dinucleotide-phosphate-reduced + tri-methyl-lignoceric-acid + S-Methylmalonyl-CoA + 3 H => H2O + tetra-methyl-hexacosanoate + 2 Nicotinamide-adenine-dinucleotide-phosphate + Coenzyme-A + CO2  (cytosol)
   Genes: mas [Rv2940c]

34. fatty acid synthase  penta methyl octacosanoic acid
   tetra-methyl-hexacosanoate + S-Methylmalonyl-CoA + 3 H + 2 Nicotinamide-adenine-dinucleotide-phosphate-reduced => H2O + penta-methyl-octacosanoate + 2 Nicotinamide-adenine-dinucleotide-phosphate + Coenzyme-A + CO2  (cytosol)
   Genes: mas [Rv2940c]

35. fatty acid synthase  hexa methyl triacontanoic acid
   penta-methyl-octacosanoate + S-Methylmalonyl-CoA + 3 H + 2 Nicotinamide-adenine-dinucleotide-phosphate-reduced => H2O + 2 Nicotinamide-adenine-dinucleotide-phosphate + hexa-methyl-triacontanoic-acid-C300-plus-6-methyl-branches + Coenzyme-A + CO2  (cytosol)
   Genes: mas [Rv2940c]

36. fatty acid synthase  hepta methyl dotriacontanoic acid
   2 Nicotinamide-adenine-dinucleotide-phosphate-reduced + S-Methylmalonyl-CoA + hexa-methyl-triacontanoic-acid-C300-plus-6-methyl-branches + 3 H => H2O + hepta-methyl-dotriacontanoic-acid-7-methyl-branches + 2 Nicotinamide-adenine-dinucleotide-phosphate + Coenzyme-A + CO2  (cytosol)
   Genes: mas [Rv2940c]

37. fatty acid synthase  octa methyl tetracontatricosanoic acid
   hepta-methyl-dotriacontanoic-acid-7-methyl-branches + 2 Nicotinamide-adenine-dinucleotide-phosphate-reduced + S-Methylmalonyl-CoA + 3 H => H2O + 2 Nicotinamide-adenine-dinucleotide-phosphate + Coenzyme-A + octa-methyl-tetracontatricosanoic-acid-C340-8-methyl-branched-carbons + CO2  (cytosol)
   Genes: mas [Rv2940c]

38. penta acyl trehalose synthesis
   4 tri-methyl-lignoceric-acid + Trehalose + 5 H + octadecanoate-n-C180 => 5 H2O + penta-acyl-trehalose  (cytosol)

39. tri acyl trehalose sulfonation
   tri-methyl-lignoceric-acid + Trehalose + 2 octadecanoate-n-C180 + 3 H => 3 H2O + tri-acyl-trehalose  (cytosol)

40. fatty acid synthase  methyl behenic acid
   2 Nicotinamide-adenine-dinucleotide-phosphate-reduced + Arachidic-acid + S-Methylmalonyl-CoA + 3 H => H2O + 2 Nicotinamide-adenine-dinucleotide-phosphate + methyl-behenic-acid + Coenzyme-A + CO2  (cytosol)
   Genes: mas [Rv2940c]

41. fatty acid synthase  di methyl lignoceric acid
   2 Nicotinamide-adenine-dinucleotide-phosphate-reduced + S-Methylmalonyl-CoA + methyl-behenic-acid + 3 H => H2O + 2 Nicotinamide-adenine-dinucleotide-phosphate + Coenzyme-A + dimethyl-lignoceric-acid + CO2  (cytosol)
   Genes: mas [Rv2940c]

42. fatty acid synthase  tri methyl cerotic acid
   2 Nicotinamide-adenine-dinucleotide-phosphate-reduced + S-Methylmalonyl-CoA + 3 H + dimethyl-lignoceric-acid => H2O + 2 Nicotinamide-adenine-dinucleotide-phosphate + Coenzyme-A + CO2 + tri-methyl-hexacosanoate  (cytosol)
   Genes: mas [Rv2940c]

43. fatty acid synthase  tetra methyl octacosanoic acid
   2 Nicotinamide-adenine-dinucleotide-phosphate-reduced + S-Methylmalonyl-CoA + 3 H + tri-methyl-hexacosanoate => H2O + 2 Nicotinamide-adenine-dinucleotide-phosphate + tetra-methyl-octacosanoate + Coenzyme-A + CO2  (cytosol)
   Genes: mas [Rv2940c]

44. PDIM A synthesis Mycobacterium Tuberculosis
   2 tetra-methyl-octacosanoate + phthiocerol-A + 2 H => phthiocerol-dimycocerosate-A-Mtb + 2 H2O  (cytosol)
   Genes: fadD28 [Rv2941]

45. PPDIM synthesis Mycobacterium Tuberculosis
   2 tetra-methyl-octacosanoate + 2 H + phenolphtiocerol => phenol-phthiocerol-dimycocerosate-Mtb + 2 H2O  (cytosol)
   Genes: fadD28 [Rv2941]

46. rhamnose phenol phthiocerol dimycocerosate synthesis
   dTDP-L-rhamnose + phenol-phthiocerol-dimycocerosate-Mtb => dTDP + rhamnose-phenol-phthiocerol-dimycocerosate-Mtb + H  (cytosol)
   Genes: Rv2962c

47. rhamnose rhamnose phenol phthiocerol dimycocerosate synthesis
   dTDP-L-rhamnose + rhamnose-phenol-phthiocerol-dimycocerosate-Mtb => rhamnose-rhamnose-phenol-phthiocerol-dimycocerosate-Mtb + dTDP + H  (cytosol)
   Genes: Rv2958c

48. fucose rhamnose rhamnose phenol phthiocerol dimycocerosate synthesis
   GDP-L-fucose + rhamnose-rhamnose-phenol-phthiocerol-dimycocerosate-Mtb => fucose-rhamnose-rhamnose-phenol-phthiocerol-dimycocerosate-Mtb + H + GDP  (cytosol)
   Genes: Rv2957

49. methoxy fucose rhamnose rhamnose phenol phthiocerol dimycocerosate synthesis
   4 S-Adenosyl-L-methionine + fucose-rhamnose-rhamnose-phenol-phthiocerol-dimycocerosate-Mtb => 4 S-Adenosyl-L-homocysteine + phenolic-glycolipid-Mtb + 4 H  (cytosol)

50. phenolphthiocerol synthesis
   Nicotinamide-adenine-dinucleotide-phosphate-reduced + S-Adenosyl-L-methionine + phenolic-phthiodiolone => S-Adenosyl-L-homocysteine + phenolphtiocerol + Nicotinamide-adenine-dinucleotide-phosphate  (cytosol)

51. phenolic phthiocerol precursor synthesis
   2 Malonyl-CoA + 10 Nicotinamide-adenine-dinucleotide-phosphate-reduced + 2 S-Methylmalonyl-CoA + 14 H + phenol-palmitic-acid-ACP => 5 H2O + 10 Nicotinamide-adenine-dinucleotide-phosphate + 4 Coenzyme-A + phenolic-phthiocerol-precursor-bound-ACP + 2 CO2  (cytosol)
   Genes: ppsA [Rv2931]  and  ppsB [Rv2932]  and  ppsC [Rv2933]  and  ppsD [Rv2934]  and  ppsE [Rv2935]

52. fatty acyl ACP hydrolase
   H2O + phenolic-phthiocerol-precursor-bound-ACP => phenolic-phthiocerol-precursor + acyl-carrier-protein + H  (cytosol)
   Genes: tesA [Rv2928]

53. phenolphthiodolone synthesis
   phenolic-phthiocerol-precursor + H => phenolic-phthiodiolone + CO2  (cytosol)

54. UDP MurNAc Hydroxylase
   O2 + Nicotinamide-adenine-dinucleotide-phosphate-reduced + UDP-N-acetylmuramate + H => H2O + Nicotinamide-adenine-dinucleotide-phosphate + UDP-N-glycolylmuramate  (cytosol)
   Genes: Rv3818

55. gamma glutamylcyclotransferase
   5-L-Glutamyl-L-alanine => L-Alanine + 5-Oxoproline  (cytosol)

56. gdp mannosyl phosphate transferase
   hexa-arabinofuranoside + 3 GDP-D-mannose => 3 GDP + mannose-capped-hexa-arabinofuranoside + 3 H  (cytosol)
   Genes: ppm1 [Rv2051c]

57. arabinan complex formation M tb
   12 D-Arabinose + 12 tetra-arabinofuranoside + 8 mannose-capped-hexa-arabinofuranoside => 32 H2O + arabinan-complex-Mtb  (cytosol)

58. arabinofuranosyl extension M tb
   arabinan-complex-Mtb + arabinofuranose-galactofuranosyl-30-rhamanosyl-N-acetylglucosamyl-undecaprenyl-diphosphate-M-tb => H2O + arabinan-arabinofuranose-galactofuranosyl-30-rhamanosyl-N-acetylglucosamyl-undecaprenyl-diphosphate-M-tb  (cytosol)
   Genes: embC [Rv3793]  and  embA [Rv3794]  and  embB [Rv3795]

59. rhamnosyltransferase LPS O16 antigen biosynthesis
   dTDP-L-rhamnose + Undecaprenyl-diphospho-N-acetyl-glucosamine => dTDP + H + rhamanosyl-N-acetylglucosamyl-undecaprenyl-diphosphate  (cytosol)
   Genes: wbbL1 [Rv3265c]

60. galactofuranose transferse M tb
   H2O + 30 UDP-D-galacto-1-4-furanose + rhamanosyl-N-acetylglucosamyl-undecaprenyl-diphosphate => galactofuranosyl-30-rhamanosyl-N-acetylglucosamyl-undecaprenyl-diphosphate-M-tb + 30 UDP + 30 H  (cytosol)
   Genes: glfT2 [Rv3808c]

61. arabinofuranosyl transferase M tb
   decaprenylphosphoryl-beta-D-arabinofuranose + galactofuranosyl-30-rhamanosyl-N-acetylglucosamyl-undecaprenyl-diphosphate-M-tb => E-E-E-E-E-E-E-Z-Z-decaprenyl-phosphate + arabinofuranose-galactofuranosyl-30-rhamanosyl-N-acetylglucosamyl-undecaprenyl-diphosphate-M-tb  (cytosol)
   Genes: aftA [Rv3792]

62. phosphoribose transferase undecaprenyl phosphate
   5-phosphoarabinose-pyrophosphate + E-E-E-E-E-E-E-Z-Z-decaprenyl-phosphate => Diphosphate + decaprenylphosphoryl-beta-D-5-phosphoarabinofuranose  (cytosol)

63. decaprenylphosphoryl arabinose phosphate dephosphatase
   H2O + decaprenylphosphoryl-beta-D-5-phosphoarabinofuranose => Phosphate + decaprenylphosphoryl-beta-D-arabinofuranose  (cytosol)

64. gdp mannosyl phosphate transferase
   GDP-D-mannose + E-E-E-E-E-E-E-Z-Z-decaprenyl-phosphate => E-E-E-E-E-E-E-Z-Z-decaprenyl-mannose-phosphate + GDP  (cytosol)
   Genes: ppm1 [Rv2051c]

65. Glycolipid 16 alpha D mannosyltransferase
   E-E-E-E-E-E-E-Z-Z-decaprenyl-mannose-phosphate + acyl-phosphatidylinositol-mannoside-di-mannose-tuberculosis => acyl-phosphatidylinositol-mannoside-tri-mannose-tuberculosis + E-E-E-E-E-E-E-Z-Z-decaprenyl-phosphate + H  (cytosol)

66. Glycolipid 16 alpha D mannosyltransferase
   E-E-E-E-E-E-E-Z-Z-decaprenyl-mannose-phosphate + acyl-phosphatidylinositol-mannoside-tri-mannose-tuberculosis => acyl-phosphatidylinositol-mannoside-tetra-mannose-tuberculosis + E-E-E-E-E-E-E-Z-Z-decaprenyl-phosphate + H  (cytosol)

67. phosphatidylglycerol phosphate phosphatase n C160, EC 3.1.3.27
   Phosphatidylglycerophosphate-dihexadecanoyl-n-C160 + H2O => Phosphatidylglycerol-dihexadecanoyl-n-C160 + Phosphate  (cytosol)

68. salicylate synthase
   chorismate => Salicylate + Pyruvate  (cytosol)
   Genes: mbtI [Rv2386c]

69. mycobactin synthesis
   2 O2 + Octadecenoyl-CoA-n-C181CoA + 2 L-Lysine + L-Threonine + ATP + Salicylate + R-3-Hydroxybutanoate + H => 5 H2O + mycobactin-S + Coenzyme-A + ADP + CO2 + Phosphate  (cytosol)
   Genes: mbtG [Rv2378c]  and  mbtF [Rv2379c]  and  mbtE [Rv2380c]  and  mbtD [Rv2381c]  and  mbtC [Rv2382c]  and  mbtB [Rv2383c]  and  mbtA [Rv2384]

70. mycobactin synthesis
   2 O2 + Octadecenoyl-CoA-n-C181CoA + 2 L-Lysine + ATP + Salicylate + R-3-Hydroxybutanoate + H + L-Serine => 5 H2O + mycobactin-T + Coenzyme-A + ADP + CO2 + Phosphate  (cytosol)
   Genes: mbtG [Rv2378c]  and  mbtF [Rv2379c]  and  mbtE [Rv2380c]  and  mbtD [Rv2381c]  and  mbtC [Rv2382c]  and  mbtB [Rv2383c]  and  mbtA [Rv2384]

71. alpha alpha trehalose phosphate synthase UDP forming, EC 2.4.1.15
   D-Glucose-6-phosphate + UDPglucose => alpha-alpha-Trehalose-6-phosphate + UDP + H  (cytosol)
   Genes: otsA [Rv3490]

72. trehalose phosphatase, EC 3.1.3.12
   alpha-alpha-Trehalose-6-phosphate + H2O => Trehalose + Phosphate  (cytosol)
   Genes: otsB1 [Rv2006]  and  otsB2 [Rv3372]

73. trehalose dimycolate synthesis
   Trehalose + methoxy-mycolate-2-cyclopropanated-rings + 2 H + mycolate-2-cyclopropanated-rings => 2 H2O + trehalose-dimycolate-alpha-mycolate-methoxymycolate  (cytosol)

74. trehalose dimycolate synthesis
   Trehalose + trehalose-dimycolate-alpha-mycolate-methoxymycolate + trehalose-dimycolate-alpha-mycolate-methoxymycolate => tetramycolyl-hexaarabinoside-tdm1-tdm2-tre-Mtb + 2 H2O  (cytosol)

75. trehalose dimycolate synthesis
   Trehalose + trehalose-dimycolate-alpha-mycolate-methoxymycolate + trehalose-dimycolate-alpha-mycolate-ketomycolate => 2 H2O + tetramycolyl-hexaarabinoside-tdm1-tdm3-tre-Mtb  (cytosol)

76. trehalose dimycolate synthesis
   Trehalose + trehalose-dimycolate-alpha-mycolate-methoxymycolate + trehalose-dimycolate-alpha-mycolate-methoxymycolate => 2 H2O + tetramycolyl-hexaarabinoside-tdm1-tdm4-tre-Mtb  (cytosol)

77. trehalose dimycolate synthesis
   methoxy-mycolate-1-cyclopropanated-ring + Trehalose + mycolate-2-cyclopropanated-rings + 2 H => 2 H2O + trehalose-dimycolate-alpha-mycolate-methoxymycolate  (cytosol)

78. trehalose dimycolate synthesis
   Trehalose + trehalose-dimycolate-alpha-mycolate-ketomycolate + trehalose-dimycolate-alpha-mycolate-methoxymycolate => 2 H2O + tetramycolyl-hexaarabinoside-tdm2-tdm3-tre-Mtb  (cytosol)

79. trehalose dimycolate synthesis
   Trehalose + trehalose-dimycolate-alpha-mycolate-methoxymycolate + trehalose-dimycolate-alpha-mycolate-methoxymycolate => 2 H2O + tetramycolyl-hexaarabinoside-tdm2-tdm4-tre-Mtb  (cytosol)

80. trehalose dimycolate synthesis
   keto-mycolate-1-cyclopropanated-rings + Trehalose + mycolate-2-cyclopropanated-rings + 2 H => 2 H2O + trehalose-dimycolate-alpha-mycolate-ketomycolate  (cytosol)

81. trehalose dimycolate synthesis
   Trehalose + trehalose-dimycolate-alpha-mycolate-ketomycolate + trehalose-dimycolate-alpha-mycolate-methoxymycolate => 2 H2O + tetramycolyl-hexaarabinoside-tdm3-tdm4-tre-Mtb  (cytosol)

82. trehalose dimycolate synthesis
   Trehalose + mycolate-2-cyclopropanated-rings + 2 H + keto-mycolate-2-cyclopropanated-rings => 2 H2O + trehalose-dimycolate-alpha-mycolate-methoxymycolate  (cytosol)

83. trehalose sulfotransferase, EC 2.8.2.37
   Trehalose + 3-Phosphoadenylyl-sulfate => trehalose-2-sulfate + Adenosine-3-5-bisphosphate + H  (cytosol)
   Genes: Rv1373  or  Rv0295c

84. CDP Diacylglycerol pyrophostatase C160 C190
   cdp-diacylglycerol-C160-C190 + H2O => 2 H + 1-2-sn-glycerol-3-phosphate + CMP  (cytosol)
   Genes: cdh [Rv2289]

85. CDP diacylglycerol synthetase C160 C190
   CTP + H + 1-2-sn-glycerol-3-phosphate => cdp-diacylglycerol-C160-C190 + Diphosphate  (cytosol)
   Genes: cdsA [Rv2881c]

86. CDP diacylglycerol inositon 3 phosphatidyltransferase
   cdp-diacylglycerol-C160-C190 + myo-Inositol => phosphatidyl-1D-myo-inositol-C160-C190 + H + CMP  (cytosol)
   Genes: pgsA1 [Rv2612c]

87. Glycolipid 1 6 alpha D mannosyltransferase
   phosphatidyl-1D-myo-inositol-C160-C190 + GDP-D-mannose => GDP + H + phosphatidylinositol-mannoside-tuberculosis  (cytosol)
   Genes: pimA [Rv2610c]

88. Glycolipid 16 alpha D mannosyltransferase
   GDP-D-mannose + phosphatidylinositol-mannoside-tuberculosis => phosphatidylinositol-mannoside-di-mannose-tuberculosis + GDP + H  (cytosol)

89. Glycolipid 16 alpha D mannosyltransferase
   phosphatidylinositol-mannoside-di-mannose-tuberculosis + GDP-D-mannose => phosphatidylinositol-mannoside-tri-mannose-tuberculosis + GDP + H  (cytosol)

90. Glycolipid 16 alpha D mannosyltransferase
   phosphatidylinositol-mannoside-tri-mannose-tuberculosis + GDP-D-mannose => GDP + phosphatidylinositol-mannoside-tetra-mannose-tuberculosis + H  (cytosol)

91. Glycolipid 16 alpha D mannosyltransferase
   GDP-D-mannose + phosphatidylinositol-mannoside-tetra-mannose-tuberculosis => phosphatidylinositol-mannoside-penta-mannose-tuberculosis + GDP + H  (cytosol)

92. Glycolipid 16 alpha D mannosyltransferase
   GDP-D-mannose + phosphatidylinositol-mannoside-penta-mannose-tuberculosis => GDP + phosphatidylinositol-mannoside-hexa-mannose-tuberculosis + H  (cytosol)

93. mannosyl acyl transferase
   phosphatidylinositol-mannoside-di-mannose-tuberculosis + Palmitoyl-CoA-n-C160CoA => acyl-phosphatidylinositol-mannoside-di-mannose-tuberculosis + Coenzyme-A  (cytosol)
   Genes: Rv2611c

94. mannosyl acyl transferase
   Palmitoyl-CoA-n-C160CoA + acyl-phosphatidylinositol-mannoside-di-mannose-tuberculosis => Coenzyme-A + di-acyl-phosphatidylinositol-mannoside-di-mannose-tuberculosis  (cytosol)

95. mannosyl acyl transferase
   Palmitoyl-CoA-n-C160CoA + phosphatidylinositol-mannoside-tuberculosis => Coenzyme-A + acyl-phosphatidylinositol-mannoside-tuberculosis  (cytosol)
   Genes: Rv2611c

96. Glycolipid 16 alpha D mannosyltransferase
   GDP-D-mannose + acyl-phosphatidylinositol-mannoside-tuberculosis => acyl-phosphatidylinositol-mannoside-di-mannose-tuberculosis + GDP + H  (cytosol)
   Genes: mgtA [Rv0557]

97. Phosphatidylglycerol synthase C160 C190
   cdp-diacylglycerol-C160-C190 + Glycerol-3-phosphate => Phosphatidylglycerophosphate-hexadecanoyl-tuberculostearoyl-C160-C190 + H + CMP  (cytosol)
   Genes: pgsA3 [Rv2746c]  or  pgsA2 [Rv1822]

98. phosphatidylglycerol phosphate phosphatase C160 C190
   H2O + Phosphatidylglycerophosphate-hexadecanoyl-tuberculostearoyl-C160-C190 => Phosphatidylglycerol-hexadecanoyl-methylstearoyl + Phosphate  (cytosol)

99. cardiolipin synthase C160 C190 tuberculosis
   2 Phosphatidylglycerol-hexadecanoyl-methylstearoyl <=> Glycerol + cardiolipin-dihexadecanoyl-dimethylstearoyl  (cytosol)

100. CDP Diacylglycerol pyrophostatase C190
   H2O + cdp-diacylglycerol-C190-C190 => 2 H + 1-2-sn-glycerol-3-phosphate + CMP  (cytosol)
   Genes: cdh [Rv2289]

101. CDP diacylglycerol synthetase C190 C190
   CTP + H + 1-2-sn-glycerol-3-phosphate => Diphosphate + cdp-diacylglycerol-C190-C190  (cytosol)
   Genes: cdsA [Rv2881c]

102. Phosphatidylglycerol synthase C190
   Glycerol-3-phosphate + cdp-diacylglycerol-C190-C190 => Phosphatidylglycerophosphate-dituberculostearoyl-C190 + H + CMP  (cytosol)
   Genes: pgsA3 [Rv2746c]  or  pgsA2 [Rv1822]

103. phosphatidylglycerol phosphate phosphatase C190
   H2O + Phosphatidylglycerophosphate-dituberculostearoyl-C190 => Phosphate + Phosphatidylglycerol-dimethylstearoyl-C190  (cytosol)

Genes: embC, embA, embB, aftA, dacB1, cdh, pgsA1, Rv2949c, cdsA, fadD23, fadD24, fadD26, pks17, pks8, mas, Rv2957, pimA, mgtA, glfT2, ppm1, Rv2611c, mbtG, mbtF, mbtE, mbtD, mbtC, mbtB, mbtA, wbbL1, fadD28, pgsA3, pgsA2, tesA, ppsA, ppsB, ppsC, ppsD, ppsE, Rv2962c, Rv2958c, mbtI, otsB1, otsB2, otsA, Rv1373, Rv0295c, Rv3818

Subsystem: Membrane Metabolism